Biosynthesis of secondary metabolites - Streptomyces endophytica (part 2 of 3)
KEGG pathway seng01110
Organism: Streptomyces endophytica (Prokaryotes > Bacteria > Actinomycetota > Streptomyces)
Derived from the reference map by orthology, which does not show that the pathway is active here.

## Further reactions
  7,9,12-Octaketide intermediate 3 <=> Octaketide bicyclic intermediate. 7,9,12-Octaketide intermediate 3 <=> Octaketide bicyclic intermediate + H2O (R09305, EC 4.-.-.-). Catalysed by cyclase: OJ254_19900.
  3-Oxo-OPC8-CoA <=> OPC6-CoA. OPC6-CoA + Acetyl-CoA <=> CoA + 3-Oxo-OPC8-CoA (R07891, EC 2.3.1.16). Catalysed by acetyl-CoA acyltransferase: OJ254_16460, OJ254_30050.
  3-Oxo-OPC6-CoA <=> OPC4-CoA. OPC4-CoA + Acetyl-CoA <=> CoA + 3-Oxo-OPC6-CoA (R07895, EC 2.3.1.16). Catalysed by acetyl-CoA acyltransferase: OJ254_16460, OJ254_30050.
  3-Oxo-OPC4-CoA <=> (+)-7-Isojasmonic acid CoA. (+)-7-Isojasmonic acid CoA + Acetyl-CoA <=> CoA + 3-Oxo-OPC4-CoA (R07899, EC 2.3.1.16). Catalysed by acetyl-CoA acyltransferase: OJ254_16460, OJ254_30050.
  Geranylgeranyl diphosphate <=> Prephytoene diphosphate. 2 Geranylgeranyl diphosphate <=> Diphosphate + Prephytoene diphosphate (R02065, EC 2.5.1.32). Catalysed by 15-cis-phytoene synthase: hpnD (OJ254_27415).
  Prephytoene diphosphate <=> 15-cis-Phytoene. Prephytoene diphosphate <=> Diphosphate + 15-cis-Phytoene (R04218, EC 2.5.1.32). Catalysed by 15-cis-phytoene synthase: hpnD.
  Acetyl-CoA <=> Acetoacetyl-CoA. 2 Acetyl-CoA <=> CoA + Acetoacetyl-CoA (R00238, EC 2.3.1.16, 2.3.1.9). Catalysed by acetyl-CoA C-acetyltransferase: OJ254_02650, OJ254_12925, OJ254_16460, OJ254_22310, OJ254_27570; acetyl-CoA acyltransferase: OJ254_16460, OJ254_30050.
  trans-Anhydromevalonate 5-phosphate <=> Isopentenyl phosphate. trans-Anhydromevalonate 5-phosphate <=> Isopentenyl phosphate + CO2 (R12895, EC 4.1.1.126). Catalysed by flavin prenyltransferase: OJ254_10705.
  Chorismate <=> 2-Amino-2-deoxyisochorismate. 2-Amino-2-deoxyisochorismate + L-Glutamate <=> Chorismate + L-Glutamine (R08956, EC 2.6.1.86). Catalysed by 2-amino-4-deoxychorismate synthase: OJ254_17515.
  2-Phosphoglycolate <=> Glycolate. 2-Phosphoglycolate + H2O <=> Glycolate + Orthophosphate (R01334, EC 3.1.3.18). Catalysed by phosphoglycolate phosphatase: OJ254_05800, OJ254_30315.
  Glycolate + Oxygen <=> Glyoxylate + Hydrogen peroxide (R00475, EC 1.1.3.15). Catalysed by glycolate dehydrogenase FAD-linked subunit: OJ254_13725.
  Hydrogen peroxide <=> Oxygen. 2 Hydrogen peroxide <=> Oxygen + 2 H2O (R00009, EC 1.11.1.6). Catalysed by catalase: OJ254_03435, OJ254_29215.
  Glyoxylate + L-Glutamate <=> 2-Oxoglutarate + Glycine. Glycine + 2-Oxoglutarate <=> Glyoxylate + L-Glutamate (R00372, EC 2.6.1.-). Catalysed by 2-aminoadipate transaminase: OJ254_11895.
  Glycine <=> L-Serine. 5,10-Methylenetetrahydrofolate + Glycine + H2O <=> Tetrahydrofolate + L-Serine (R00945, EC 2.1.2.1). Catalysed by glycine hydroxymethyltransferase: OJ254_02820.
  Glycine <=> Ammonia. Glycine + Tetrahydrofolate + NAD+ <=> 5,10-Methylenetetrahydrofolate + Ammonia + CO2 + NADH + H+ (R01221, EC 1.4.1.27). Catalysed by glycine cleavage system P protein (glycine dehydrogenase): gcvP (OJ254_22630); dihydrolipoyl dehydrogenase: lpdA (OJ254_17205); glycine cleavage system T protein (aminomethyltransferase): gcvT (OJ254_02250).
  Demethylmenaquinol <=> Menaquinol. Demethylmenaquinol + S-Adenosyl-L-methionine <=> Menaquinol + S-Adenosyl-L-homocysteine (R09736, EC 2.1.1.163). Catalysed by demethylmenaquinone methyltransferase / 2-methoxy-6-polyprenyl-1,4-benzoquinol methylase: OJ254_10835.
  4-Hydroxybenzoate + all-trans-Polyprenyl diphosphate <=> 4-Hydroxy-3-polyprenylbenzoate. all-trans-Polyprenyl diphosphate + 4-Hydroxybenzoate <=> 4-Hydroxy-3-polyprenylbenzoate + Diphosphate (R05000, EC 2.5.1.39). Catalysed by 4-hydroxybenzoate polyprenyltransferase: OJ254_10695.
  4-Hydroxy-3-polyprenylbenzoate <=> 2-Polyprenylphenol. 2-Polyprenylphenol + CO2 <=> 4-Hydroxy-3-polyprenylbenzoate (R04985, EC 4.1.1.98). Catalysed by flavin prenyltransferase: OJ254_10705.
  2-Methoxy-6-all-trans-polyprenyl-1,4-benzoquinol <=> 5-Methoxy-2-methyl-3-(all-trans-polyprenyl)benzene-1,4-diol. S-Adenosyl-L-methionine + 2-Methoxy-6-all-trans-polyprenyl-1,4-benzoquinol <=> S-Adenosyl-L-homocysteine + 5-Methoxy-2-methyl-3-(all-trans-polyprenyl)benzene-1,4-diol (R09737, EC 2.1.1.201). Catalysed by demethylmenaquinone methyltransferase / 2-methoxy-6-polyprenyl-1,4-benzoquinol methylase: OJ254_10835.
  Pretetramid <=> 6-Methylpretetramide. S-Adenosyl-L-methionine + Pretetramid <=> S-Adenosyl-L-homocysteine + 6-Methylpretetramide (R09189, EC 2.1.1.-). Catalysed by C-methyltransferase: OJ254_22950.
  D-Mannose 6-phosphate <=> D-Mannose 1-phosphate (R01818, EC 5.4.2.8). Catalysed by phosphomannomutase: OJ254_04675, OJ254_13235; mannose-1-phosphate guanylyltransferase / phosphomannomutase: OJ254_22580.
  D-Mannose 1-phosphate <=> GDP-mannose. GTP + D-Mannose 1-phosphate <=> Diphosphate + GDP-mannose (R00885, EC 2.7.7.13). Catalysed by mannose-1-phosphate guanylyltransferase / phosphomannomutase: OJ254_22580.
  L-Galactose <=> L-Galactono-1,4-lactone. L-Galactose + NAD+ <=> L-Galactono-1,4-lactone + NADH + H+ (R07675, EC 1.1.1.122). Catalysed by D-threo-aldose 1-dehydrogenase: OJ254_20115.
  Anthranilate <=> Anthraniloyl-CoA. ATP + Anthranilate + CoA <=> AMP + Diphosphate + Anthraniloyl-CoA (R00982, EC 6.2.1.32). Catalysed by 2-aminobenzoate-CoA ligase: OJ254_30305.
  Anthraniloyl-CoA <=> 2-Methylquinolin-4-ol. Anthraniloyl-CoA + 2 Malonyl-CoA <=> 2-Methylquinolin-4-ol + 3 CO2 + 3 CoA (R12049, EC 2.3.1.-). Catalysed by acyl carrier protein: OJ254_09630, OJ254_12790, OJ254_16090, OJ254_21270.
  Indoleglycerol phosphate <=> Indole. Indoleglycerol phosphate <=> Indole + D-Glyceraldehyde 3-phosphate (R02340, EC 4.2.1.20). Catalysed by tryptophan synthase alpha chain: trpA; tryptophan synthase beta chain: trpB.
  L-Methionine <=> S-Adenosyl-L-methionine. Orthophosphate + Diphosphate + S-Adenosyl-L-methionine <=> ATP + L-Methionine + H2O (R00177, EC 2.5.1.6). Catalysed by S-adenosylmethionine synthetase: metK (OJ254_21115).
  L-4-Hydroxyphenylglycine + L-Arginine + L-Serine <=> Nocardicin G. 5 ATP + 3 L-4-Hydroxyphenylglycine + L-Arginine + L-Serine + H2O <=> 5 AMP + 5 Diphosphate + Nocardicin G + L-4-Hydroxyphenylglycyl-L-arginine (R10880). Catalysed by MbtH protein: OJ254_23525, OJ254_30505.
  O-Phospho-L-serine <=> N-[(2S)-2-Amino-2-carboxyethyl]-L-glutamate. O-Phospho-L-serine + L-Glutamate <=> N-[(2S)-2-Amino-2-carboxyethyl]-L-glutamate + Orthophosphate (R11705, EC 2.5.1.140). Catalysed by N-(2-amino-2-carboxyethyl)-L-glutamate synthase: sbnA (OJ254_21295), sbnA (OJ254_23470).
  Octaketide bicyclic intermediate <=> (S)-Chiral alcohol. Octaketide bicyclic intermediate + NADPH + H+ <=> (S)-Chiral alcohol + NADP+ (R09306, EC 1.1.1.-). Catalysed by ketoreductase RED1: OJ254_26790.
  (S)-Chiral alcohol <=> (S)-Hemiketal (R09307). Catalysed by ketoreductase RED1: OJ254_26790.
  (S)-Hemiketal <=> (S)-DNPA. (S)-Hemiketal <=> (S)-DNPA + H2O (R09308, EC 4.2.1.-). Catalysed by ketoreductase RED1: OJ254_26790.
  L-Aspartate <=> (2S)-2-Nitrobutanedioate. L-Aspartate + 3 NADPH + 3 H+ + 3 Oxygen <=> (2S)-2-Nitrobutanedioate + 3 NADP+ + 4 H2O (R12907, EC 1.14.13.248). Catalysed by L-aspartate N-monooxygenase (nitrosuccinate-forming): OJ254_16355.
  dTDP-glucose <=> dTDP-4-oxo-6-deoxy-D-glucose. dTDP-glucose <=> dTDP-4-oxo-6-deoxy-D-glucose + H2O (R06513, EC 4.2.1.46). Catalysed by dTDP-glucose 4,6-dehydratase: rfbB (OJ254_27900).
  Fe-coproporphyrin III <=> Heme. Fe-coproporphyrin III + 2 Hydrogen peroxide <=> Heme + 2 CO2 + 4 H2O (R11522, EC 1.3.98.5). Catalysed by hydrogen peroxide-dependent heme synthase: OJ254_30000.
  L-Arogenate <=> L-Phenylalanine. L-Arogenate <=> L-Phenylalanine + H2O + CO2 (R00691, EC 4.2.1.51, 4.2.1.91). Catalysed by cyclohexadienyl dehydratase: OJ254_29035; prephenate dehydratase: pheA.
  L-Histidine => Hercynine. L-Histidine + 3 S-Adenosyl-L-methionine + H+ <=> Hercynine + 3 S-Adenosyl-L-homocysteine (R01169, EC 2.1.1.44). Catalysed by L-histidine Nalpha-methyltransferase: egtD (OJ254_26895).
  gamma-L-Glutamyl-L-cysteine + Hercynine => gamma-L-Glutamyl-S-(hercyn-2-yl)-L-cysteine S-oxide. Hercynine + gamma-L-Glutamyl-L-cysteine + Oxygen <=> gamma-L-Glutamyl-S-(hercyn-2-yl)-L-cysteine S-oxide + H2O (R11013, EC 1.14.99.50). Catalysed by gamma-glutamyl hercynylcysteine S-oxide synthase: egtB (OJ254_26885).
  trans,trans-Farnesyl diphosphate <=> di-trans,poly-cis-Undecaprenyl diphosphate. trans,trans-Farnesyl diphosphate + 8 Isopentenyl diphosphate <=> di-trans,poly-cis-Undecaprenyl diphosphate + 8 Diphosphate (R06447, EC 2.5.1.31). Catalysed by undecaprenyl diphosphate synthase: OJ254_15485.
  Ultra-long-chain mono-unsaturated trans-2-enoyl-[acyl-carrier protein] <=> Ultra-long-chain mono-unsaturated acyl-[acyl-carrier protein]. Ultra-long-chain mono-unsaturated acyl-[acyl-carrier protein] + NAD+ <=> Ultra-long-chain mono-unsaturated trans-2-enoyl-[acyl-carrier protein] + NADH + H+ (R13269, EC 1.3.1.118). Catalysed by meromycolic acid enoyl-[acyl-carrier protein] reductase: fabI (OJ254_09625), fabI (OJ254_18960).
  Ultra-long-chain di-unsaturated trans-2-enoyl-[acyl-carrier protein] <=> Ultra-long-chain di-unsaturated acyl-[acyl-carrier protein]. Ultra-long-chain di-unsaturated acyl-[acyl-carrier protein] + NAD+ <=> Ultra-long-chain di-unsaturated trans-2-enoyl-[acyl-carrier protein] + NADH + H+ (R13273, EC 1.3.1.118). Catalysed by meromycolic acid enoyl-[acyl-carrier protein] reductase: fabI.
  Acetyl-CoA <=> Malonyl-CoA. ATP + Acetyl-CoA + HCO3- <=> ADP + Orthophosphate + Malonyl-CoA (R00742, EC 6.4.1.2). Catalysed by acetyl-CoA/propionyl-CoA/long-chain acyl-CoA carboxylase, biotin carboxylase, biotin carboxyl carrier protein: OJ254_04640.
  Acetaldehyde <=> Acetate. Acetaldehyde + NAD+ + H2O <=> Acetate + NADH + H+ (R00710, EC 1.2.1.3). Catalysed by aldehyde dehydrogenase (NAD+): OJ254_04690, OJ254_16505, OJ254_19700.
  Acetate <=> Acetyl-CoA. ATP + Acetate + CoA <=> AMP + Diphosphate + Acetyl-CoA (R00235, EC 6.2.1.1). Catalysed by acetyl-CoA synthetase: acs (OJ254_07480).
  Propanoyl-CoA + Acetyl-CoA <=> 2-Methylacetoacetyl-CoA. Propanoyl-CoA + Acetyl-CoA <=> CoA + 2-Methylacetoacetyl-CoA (R00927, EC 2.3.1.16). Catalysed by acetyl-CoA acyltransferase: OJ254_16460, OJ254_30050.
  cis-beta-D-Glucosyl-2-hydroxycinnamate <=> cis-2-Hydroxycinnamate. cis-beta-D-Glucosyl-2-hydroxycinnamate + H2O <=> cis-2-Hydroxycinnamate + D-Glucose (R04998, EC 3.2.1.21). Catalysed by beta-glucosidase: OJ254_15415, OJ254_25440.
  Acetaldehyde <=> Acetate. Acetaldehyde + NADP+ + H2O <=> Acetate + NADPH + H+ (R00711, EC 1.2.1.-). Catalysed by aldehyde dehydrogenase: OJ254_25710.
  Malonyl-CoA <=> Dodecanoyl-[acyl-carrier protein]. Malonyl-CoA + Acetyl-CoA <=> Dodecanoyl-[acyl-carrier protein] (R11671). Catalysed by 3-oxoacyl-[acyl-carrier protein] reductase: OJ254_00595, OJ254_03295, OJ254_06655, OJ254_18820, fabG (OJ254_18955), OJ254_20130, fabG (OJ254_22845), OJ254_24770, OJ254_28725, OJ254_29800.
  L-Aspartate <=> Oxaloacetate. L-Aspartate + 2-Oxoglutarate <=> Oxaloacetate + L-Glutamate (R00355, EC 2.6.1.1). Catalysed by aspartate aminotransferase: OJ254_11155.
  Glycerone phosphate <=> sn-Glycerol 1-phosphate. sn-Glycerol 1-phosphate + NAD+ <=> Glycerone phosphate + NADH + H+ (R05679, EC 1.1.1.261). Catalysed by glycerol-1-phosphate dehydrogenase [NAD(P)+]: OJ254_27445.
  Glycerone phosphate <=> sn-Glycerol 1-phosphate. sn-Glycerol 1-phosphate + NADP+ <=> Glycerone phosphate + NADPH + H+ (R05680, EC 1.1.1.261). Catalysed by glycerol-1-phosphate dehydrogenase [NAD(P)+]: OJ254_27445.
  Pyruvate <=> Phosphoenolpyruvate. ATP + Pyruvate <=> ADP + Phosphoenolpyruvate (R00200, EC 2.7.1.40). Catalysed by pyruvate kinase: pyk (OJ254_02505), pyk (OJ254_18095).
  Pyruvate <=> Acetyl-CoA. Pyruvate + CoA + NAD+ <=> Acetyl-CoA + CO2 + NADH + H+ (R00209, EC 1.2.1.104). Catalysed by pyruvate dehydrogenase E1 component: aceE (OJ254_16175); dihydrolipoyl dehydrogenase: lpdA; pyruvate dehydrogenase E2 component (dihydrolipoyllysine-residue acetyltransferase): sucB (OJ254_17200).
  Pyruvate <=> Acetyl-CoA. 2 Reduced ferredoxin + Acetyl-CoA + CO2 + 2 H+ <=> 2 Oxidized ferredoxin + Pyruvate + CoA (R01196, EC 1.2.7.11). Catalysed by 2-oxoglutarate/2-oxoacid ferredoxin oxidoreductase subunit alpha: OJ254_11005; 2-oxoglutarate/2-oxoacid ferredoxin oxidoreductase subunit beta: OJ254_11000.
  Oxaloacetate <=> Phosphoenolpyruvate. GTP + Oxaloacetate <=> GDP + Phosphoenolpyruvate + CO2 (R00431, EC 4.1.1.32). Catalysed by phosphoenolpyruvate carboxykinase (GTP): OJ254_04360.
  Oxaloacetate <=> Phosphoenolpyruvate. ITP + Oxaloacetate <=> IDP + Phosphoenolpyruvate + CO2 (R00726, EC 4.1.1.32). Catalysed by phosphoenolpyruvate carboxykinase (GTP): OJ254_04360.
  4-Coumarate <=> 4-Hydroxystyrene. 4-Coumarate <=> 4-Hydroxystyrene + CO2 (R02952, EC 4.1.1.102). Catalysed by flavin prenyltransferase: OJ254_10705.
  3-(4-Hydroxyphenyl)pyruvate <=> (S)-4-Hydroxymandelate. 3-(4-Hydroxyphenyl)pyruvate + Oxygen <=> (S)-4-Hydroxymandelate + CO2 (R06632, EC 1.13.11.46). Catalysed by 4-hydroxymandelate synthase: hppD (OJ254_30510), hppD (OJ254_30635).
  (S)-4-Hydroxymandelate <=> 4-Hydroxyphenylglyoxylate. (S)-4-Hydroxymandelate + Oxygen <=> 4-Hydroxyphenylglyoxylate + Hydrogen peroxide (R06633, EC 1.1.3.46). Catalysed by 4-hydroxymandelate oxidase: OJ254_30630.
  4-Hydroxyphenylglyoxylate <=> L-4-Hydroxyphenylglycine. 4-Hydroxyphenylglyoxylate + L-Tyrosine <=> L-4-Hydroxyphenylglycine + 3-(4-Hydroxyphenyl)pyruvate (R06626, EC 2.6.1.103). Catalysed by (S)-3,5-dihydroxyphenylglycine transaminase: OJ254_30620.
  L-Tyrosine <=> 3-(4-Hydroxyphenyl)pyruvate. L-Tyrosine + 2-Oxoglutarate <=> 3-(4-Hydroxyphenyl)pyruvate + L-Glutamate (R00734, EC 2.6.1.1, 2.6.1.9). Catalysed by aspartate aminotransferase: OJ254_11155; histidinol-phosphate aminotransferase: hisC, OJ254_17840.
  Isopentenyl diphosphate + Geranyl diphosphate <=> 2-cis,6-trans-Farnesyl diphosphate. Geranyl diphosphate + Isopentenyl diphosphate <=> 2-cis,6-trans-Farnesyl diphosphate + Diphosphate (R08528, EC 2.5.1.68). Catalysed by short-chain Z-isoprenyl diphosphate synthase: OJ254_04195.
  Dimethylallyl diphosphate <=> tRNA containing 6-isopentenyladenosine. Dimethylallyl diphosphate + tRNA adenine <=> Diphosphate + tRNA containing 6-isopentenyladenosine (R01122, EC 2.5.1.75). Catalysed by tRNA dimethylallyltransferase: miaA (OJ254_00465).
  Chorismate <=> 3-[(1-Carboxyvinyl)oxy]benzoate. Chorismate <=> 3-[(1-Carboxyvinyl)oxy]benzoate + H2O (R10666, EC 4.2.1.151). Catalysed by chorismate dehydratase: OJ254_10815.
  3-[(1-Carboxyvinyl)oxy]benzoate <=> 6-Amino-6-deoxyfutalosine. S-Adenosyl-L-methionine + 3-[(1-Carboxyvinyl)oxy]benzoate + H2O <=> 6-Amino-6-deoxyfutalosine + L-Methionine + HCO3- (R10667, EC 2.5.1.120). Catalysed by aminodeoxyfutalosine synthase: mqnE (OJ254_10720).
  Dehypoxanthine futalosine <=> Cyclic dehypoxanthine futalosine. Dehypoxanthine futalosine + S-Adenosyl-L-methionine <=> Cyclic dehypoxanthine futalosine + 5'-Deoxyadenosine + L-Methionine (R08588, EC 1.21.98.1). Catalysed by cyclic dehypoxanthinyl futalosine synthase: mqnC (OJ254_10825).
  Cyclic dehypoxanthine futalosine <=> 1,4-Dihydroxy-6-naphthoate. Cyclic dehypoxanthine futalosine <=> 1,4-Dihydroxy-6-naphthoate + Glycerone (R08589, EC 4.1.99.29). Catalysed by 5,8-dihydroxy-2-naphthoate synthase: OJ254_05785.
  Menaquinone <=> Menaquinol. Menaquinone + H+ + NADH <=> Menaquinol + NAD+ (R02964, EC 1.6.5.2). Catalysed by NAD(P)H dehydrogenase (quinone): OJ254_08155, OJ254_08750; NAD(P)H dehydrogenase (quinone): OJ254_01410, wrbA (OJ254_07180); NAD(P)H dehydrogenase (quinone): OJ254_06500, OJ254_10995.
  6-Amino-6-deoxyfutalosine <=> Futalosine. 6-Amino-6-deoxyfutalosine + H2O <=> Futalosine + Ammonia (R10695, EC 3.5.4.40). Catalysed by aminodeoxyfutalosine deaminase: OJ254_01030.
  Futalosine <=> Dehypoxanthine futalosine. Futalosine + H2O <=> Dehypoxanthine futalosine + Hypoxanthine (R08587, EC 3.2.2.26). Catalysed by futalosine hydrolase: OJ254_05780.
  (2S,3S)-2,3-Dihydro-2,3-dihydroxybenzoate <=> 2,3-Dihydroxybenzoate. (2S,3S)-2,3-Dihydro-2,3-dihydroxybenzoate + NAD+ <=> 2,3-Dihydroxybenzoate + NADH + H+ (R01505, EC 1.3.1.28). Catalysed by 2,3-dihydro-2,3-dihydroxybenzoate dehydrogenase: OJ254_01955.
  2,3-Dihydroxybenzoate <=> Enterochelin. 6 ATP + 3 2,3-Dihydroxybenzoate + 3 L-Serine <=> Enterochelin + 6 AMP + 6 Diphosphate (R07644, EC 6.3.2.14). Catalysed by enterobactin synthetase component D / holo-[acyl-carrier protein] synthase: OJ254_29890; L-serine---[L-seryl-carrier protein] ligase: OJ254_21300.
  Phylloquinol <=> Phylloquinone. Phylloquinone + NADH + H+ <=> Phylloquinol + NAD+ (R03816, EC 1.6.5.2). Catalysed by NAD(P)H dehydrogenase (quinone): OJ254_08155, OJ254_08750; NAD(P)H dehydrogenase (quinone): OJ254_01410, wrbA; NAD(P)H dehydrogenase (quinone): OJ254_06500, OJ254_10995.
  L-Valine <=> 3-Methyl-2-oxobutanoic acid. L-Valine + Pyruvate <=> 3-Methyl-2-oxobutanoic acid + L-Alanine (R01215, EC 2.6.1.66). Catalysed by alanine-synthesizing transaminase: OJ254_04350, OJ254_26875.
  L-Valine <=> 3-Methyl-2-oxobutanoic acid. L-Valine + H2O + NAD+ <=> 3-Methyl-2-oxobutanoic acid + Ammonia + NADH + H+ (R01434, EC 1.4.1.23). Catalysed by valine dehydrogenase (NAD+): OJ254_10280.
  2-Oxoglutarate <=> Succinyl-CoA. 2 Reduced ferredoxin + Succinyl-CoA + CO2 + 2 H+ <=> 2 Oxidized ferredoxin + 2-Oxoglutarate + CoA (R01197, EC 1.2.7.11, 1.2.7.3). Catalysed by 2-oxoglutarate/2-oxoacid ferredoxin oxidoreductase subunit alpha: OJ254_11005; 2-oxoglutarate/2-oxoacid ferredoxin oxidoreductase subunit beta: OJ254_11000.
  2-Oxoglutarate <=> Succinyl-CoA. 2-Oxoglutarate + CoA + NAD+ <=> Succinyl-CoA + CO2 + NADH + H+ (R08549, EC 1.2.1.105). Catalysed by dihydrolipoyl dehydrogenase: lpdA; multifunctional 2-oxoglutarate metabolism enzyme: OJ254_03050.
  L-Glutamate <=> 2-Oxoglutarate. 2 L-Glutamate + NADP+ <=> L-Glutamine + 2-Oxoglutarate + NADPH + H+ (R00114, EC 1.4.1.13). Catalysed by glutamate synthase (NADPH) small chain: OJ254_18000.
  L-Glutamate <=> L-Glutamyl 5-phosphate. ATP + L-Glutamate <=> ADP + L-Glutamyl 5-phosphate (R00239, EC 2.7.2.11). Catalysed by glutamate 5-kinase: proB (OJ254_15130).
  L-Glutamate <=> N-Acetyl-L-glutamate. Acetyl-CoA + L-Glutamate <=> CoA + N-Acetyl-L-glutamate (R00259, EC 2.3.1.1). Catalysed by amino-acid N-acetyltransferase: OJ254_06935; glutamate N-acetyltransferase / amino-acid N-acetyltransferase: argJ (OJ254_20575).
  N-Acetyl-L-glutamate <=> N-Acetyl-L-glutamate 5-phosphate. ATP + N-Acetyl-L-glutamate <=> ADP + N-Acetyl-L-glutamate 5-phosphate (R02649, EC 2.7.2.8). Catalysed by acetylglutamate kinase: argB (OJ254_20580).
  L-Glutamate + L-Aspartate 4-semialdehyde <=> 2-Oxoglutarate + L-2,4-Diaminobutanoate (R06977, EC 2.6.1.76). Catalysed by diaminobutyrate-2-oxoglutarate transaminase: ectB (OJ254_18660).
  Uroporphyrinogen I <=> Coproporphyrinogen I. Uroporphyrinogen I <=> Coproporphyrinogen I + 4 CO2 (R04972, EC 4.1.1.37). Catalysed by uroporphyrinogen decarboxylase: hemE.
  Coproporphyrinogen III <=> Coproporphyrin III. Coproporphyrinogen III + 3 Oxygen <=> Coproporphyrin III + 3 Hydrogen peroxide (R04178, EC 1.3.3.15). Catalysed by protoporphyrinogen/coproporphyrinogen III oxidase: hemG.
  Protoporphyrin <=> Magnesium protoporphyrin. ATP + Protoporphyrin + Magnesium cation + H2O <=> ADP + Orthophosphate + Magnesium protoporphyrin + 2 H+ (R03877, EC 6.6.1.1). Catalysed by magnesium chelatase subunit D: OJ254_18715.
  Heme <=> Heme O. Heme + H2O + trans,trans-Farnesyl diphosphate <=> Heme O + Diphosphate (R07411, EC 2.5.1.141). Catalysed by heme o synthase: OJ254_18455.
  Heme O <=> Heme A. Heme O + H2O + 2 Acceptor <=> Heme A + 2 Reduced acceptor (R07412, EC 1.17.99.9). Catalysed by heme a synthase: OJ254_18470.
  Heme <=> Biliverdin. Heme + 6 Reduced ferredoxin + 3 Oxygen + 6 H+ <=> Biliverdin + Fe2+ + CO + 6 Oxidized ferredoxin + 3 H2O (R11579, EC 1.14.15.20). Catalysed by heme oxygenase (biliverdin-producing, ferredoxin): OJ254_16765.
  3-Phospho-D-glycerate <=> 3-Phospho-D-glyceroyl phosphate. ATP + 3-Phospho-D-glycerate <=> ADP + 3-Phospho-D-glyceroyl phosphate (R01512, EC 2.7.2.3). Catalysed by phosphoglycerate kinase: OJ254_18405.
  3-Phospho-D-glycerate <=> 3-Phosphonooxypyruvate. 3-Phospho-D-glycerate + NAD+ <=> 3-Phosphonooxypyruvate + NADH + H+ (R01513, EC 1.1.1.95). Catalysed by D-3-phosphoglycerate dehydrogenase / 2-oxoglutarate reductase: serA (OJ254_01750), OJ254_26755.
  L-Serine <=> Pyruvate. L-Serine <=> Pyruvate + Ammonia (R00220, EC 4.3.1.17, 4.3.1.19). Catalysed by L-serine dehydratase: OJ254_02275; threonine dehydratase: ilvA (OJ254_04430).
  L-Serine <=> O-Phospho-L-serine. O-Phospho-L-serine + H2O <=> L-Serine + Orthophosphate (R00582, EC 3.1.3.3). Catalysed by phosphoserine phosphatase: OJ254_08690, serB (OJ254_18990).
  O-Phospho-L-serine <=> 3-Phosphonooxypyruvate. O-Phospho-L-serine + 2-Oxoglutarate <=> 3-Phosphonooxypyruvate + L-Glutamate (R04173, EC 2.6.1.52). Catalysed by phosphoserine aminotransferase: serC (OJ254_05740).
  L-Serine <=> L-Cysteine. L-Serine + Hydrogen sulfide <=> L-Cysteine + H2O (R00891, EC 4.2.1.22). Catalysed by cystathionine beta-synthase: OJ254_12935.
  L-Serine <=> L-Cystathionine. L-Serine + L-Homocysteine <=> L-Cystathionine + H2O (R01290, EC 4.2.1.22). Catalysed by cystathionine beta-synthase: OJ254_12935.
  L-Homocysteine <=> L-Methionine. 5-Methyltetrahydrofolate + L-Homocysteine <=> Tetrahydrofolate + L-Methionine (R00946, EC 2.1.1.13). Catalysed by 5-methyltetrahydrofolate--homocysteine methyltransferase: metH (OJ254_20160).
  2-(2'-Methylthio)ethylmalic acid <=> 3-(2'-Methylthio)ethylmalic acid (R08620, EC 4.2.1.170). Catalysed by 3-isopropylmalate/(R)-2-methylmalate dehydratase large subunit: leuC.
  2-Oxo-5-methylthiopentanoic acid <=> Homomethionine. 2-Oxo-5-methylthiopentanoic acid + L-Amino acid <=> Homomethionine + 2-Oxo acid (R08622, EC 2.6.1.-). Catalysed by branched-chain amino acid aminotransferase: OJ254_01695, OJ254_20755.
  L-Homocysteine <=> L-Methionine. 5-Methyltetrahydropteroyltri-L-glutamate + L-Homocysteine <=> Tetrahydropteroyltri-L-glutamate + L-Methionine (R04405, EC 2.1.1.14). Catalysed by 5-methyltetrahydropteroyltriglutamate--homocysteine methyltransferase: metE (OJ254_23935).
  L-Homocysteine <=> L-Methionine. S-Methyl-L-methionine + L-Homocysteine <=> 2 L-Methionine (R11063, EC 2.1.1.10). Catalysed by homocysteine S-methyltransferase: mmuM (OJ254_26680).
  D-Glycerate <=> 2-Phospho-D-glycerate. D-Glycerate + ATP <=> 2-Phospho-D-glycerate + ADP (R08572, EC 2.7.1.165). Catalysed by glycerate 2-kinase: OJ254_28125.
  2-Phospho-D-glycerate <=> Phosphoenolpyruvate. 2-Phospho-D-glycerate <=> Phosphoenolpyruvate + H2O (R00658, EC 4.2.1.11). Catalysed by enolase 1/2/3: eno (OJ254_12840).
  Ammonia <=> L-Glutamine. L-Glutamine + H2O <=> L-Glutamate + Ammonia (R00256, EC 3.5.1.2, 6.3.5.5). Catalysed by glutaminase: OJ254_03225; carbamoyl-phosphate synthase large subunit: carB; carbamoyl-phosphate synthase small subunit: carA; phosphoribosylformylglycinamidine synthase subunit PurQ / glutaminase: purQ (OJ254_10245), purQ (OJ254_19785).
  Acarbose <=> Acarbose 7IV-phosphate. ATP + Acarbose <=> ADP + Acarbose 7IV-phosphate (R11184, EC 2.7.1.187). Catalysed by acarbose 7IV-phosphotransferase: OJ254_27340.
  L-Proline <=> (S)-1-Pyrroline-5-carboxylate. L-Proline + NAD+ <=> (S)-1-Pyrroline-5-carboxylate + NADH + H+ (R01248, EC 1.5.1.2). Catalysed by pyrroline-5-carboxylate reductase: proC (OJ254_06740).
  L-Proline <=> (S)-1-Pyrroline-5-carboxylate. L-Proline + NADP+ <=> (S)-1-Pyrroline-5-carboxylate + NADPH + H+ (R01251, EC 1.5.1.2). Catalysed by pyrroline-5-carboxylate reductase: proC.
  L-Proline <=> (S)-1-Pyrroline-5-carboxylate. L-Proline + Quinone <=> (S)-1-Pyrroline-5-carboxylate + Hydroquinone (R01253, EC 1.5.5.2). Catalysed by proline dehydrogenase: OJ254_01725.
  ATP + Glycerol <=> ADP + sn-Glycerol 3-phosphate (R00847, EC 2.7.1.30). Catalysed by glycerol kinase: glpK (OJ254_04045), glpK (OJ254_20145), glpK (OJ254_22505).
  Links sn-Glycerol 3-phosphate and Glycerol. sn-Glycerol 3-phosphate + H2O <=> Glycerol + Orthophosphate (R00841, EC 3.1.3.21). Catalysed by glycerol-1-phosphatase: OJ254_19145.
  Links D-Glyceraldehyde and D-Glycerate. D-Glyceraldehyde + NAD+ + H2O <=> D-Glycerate + NADH + H+ (R01752, EC 1.2.1.3). Catalysed by aldehyde dehydrogenase (NAD+): OJ254_04690, OJ254_16505, OJ254_19700.
  CDP-diacylglycerol <=> Phosphatidylserine. CDP-diacylglycerol + L-Serine <=> CMP + Phosphatidylserine (R01800, EC 2.7.8.8). Catalysed by CDP-diacylglycerol---serine O-phosphatidyltransferase: pssA (OJ254_28120).
  Phosphatidylserine <=> Phosphatidylethanolamine. Phosphatidylserine <=> Phosphatidylethanolamine + CO2 (R02055, EC 4.1.1.65). Catalysed by phosphatidylserine decarboxylase: OJ254_28115.
  Phosphatidate <=> 1-Acyl-sn-glycerol 3-phosphate. Phosphatidate + CoA <=> 1-Acyl-sn-glycerol 3-phosphate + Acyl-CoA (R02241, EC 2.3.1.51). Catalysed by 1-acyl-sn-glycerol-3-phosphate acyltransferase: OJ254_17490, OJ254_19320, OJ254_20630, OJ254_24865.
  Phosphatidylcholine <=> 1,2-Diacyl-sn-glycerol. Phosphatidylcholine + H2O <=> 1,2-Diacyl-sn-glycerol + Choline phosphate (R01312, EC 3.1.4.3). Catalysed by phospholipase C: OJ254_10675, OJ254_25895, OJ254_29490.
  Phosphatidylethanolamine <=> 1,2-Diacyl-sn-glycerol. Phosphatidylethanolamine + H2O <=> 1,2-Diacyl-sn-glycerol + Ethanolamine phosphate (R02052, EC 3.1.4.3). Catalysed by phospholipase C: OJ254_10675, OJ254_25895, OJ254_29490.
  ADP <=> ATP. ATP + NDP <=> ADP + Nucleoside triphosphate (R00331, EC 2.7.4.6). Catalysed by nucleoside-diphosphate kinase: ndk (OJ254_15045).
